AGORA 1.03 Clostridium sp. SY8519: Vitamin B6 metabolism
Organism: Clostridium sp. SY8519
4 reactions and 4 genes.

1. Erythrose 4-phosphate dehydrogenase, EC 1.2.1.72
   D-Erythrose 4-phosphate + Water + Nicotinamide adenine dinucleotide <-> 4-Phospho-D-erythronate + 2 proton + Nicotinamide adenine dinucleotide - reduced  (cytosol)
   Genes: 1042156.7.peg.2066 or 1042156.7.peg.2621

2. O-Phospho-4-hydroxy-L-threonine:2-oxoglutarate aminotransferase, EC 2.6.1.52
   L-glutamate(1-) + 2-Oxo-3-hydroxy-4-phosphobutanoate <-> 2-Oxoglutarate + O-Phospho-4-hydroxy-L-threonine  (cytosol)
   Genes: 1042156.7.peg.2314

3. 4-Hydroxy-L-threonine synthase, EC 4.2.3, 4.2.3.1
   Water + O-Phospho-4-hydroxy-L-threonine -> 4-Hydroxy-L-threonine + hydrogenphosphate  (cytosol)
   Genes: 1042156.7.peg.2533

4. Pyridoxal Kinase, EC 2.7.1.35
   ATP + Pyridoxal -> ADP + proton + Pyridoxal 5-phosphate  (cytosol)